Generic genome-scale metabolic model of Homo sapiens (QuantitativeBiology/ai-hackathon-humangem): Eicosanoid metabolism
Organism: Homo sapiens
59 reactions and 41 genes.

1. Cytochrome P450 Leukotriene B4
   20-OH-LTB4 + NADPH + 1.5 O2 -> 20-COOH-LTB4 + 2 H2O + NADP+  (endoplasmic reticulum)
   Evidence: PMID 11160764, 2172735, 3001504
   MetaNetX MNXR102299

2. Phosphatidate Phosphatase, EC 3.1.3.4
   1-lyso-2-arachidonoyl-phosphatidate + H2O <-> 2-arachidonoylglycerol + Pi  (Golgi apparatus)
   Genes: PLPP3
   Evidence: PMID 11641243
   MetaNetX MNXR103600

3. Phosphatidate Phosphatase, EC 3.1.3.4
   1-lyso-2-arachidonoyl-phosphatidate + H2O <-> 2-arachidonoylglycerol + Pi  (endoplasmic reticulum)
   Genes: PLPP3
   Evidence: PMID 11641243
   MetaNetX MNXR103600

4. Prostaglandin-Endoperoxide Synthase, EC 1.14.99.1
   2-arachidonoylglycerol + O2 -> 12-hydroperoxyeicosatetraenoate-glyceryl-ester  (endoplasmic reticulum)
   Genes: PTGS2 or PTGS1
   Evidence: PMID 12244105
   MetaNetX MNXR103599

5. prostaglandin E2 to prostaglandin A2 conversion
   prostaglandin E2 <-> H2O + prostaglandin A2  (mitochondria)
   Evidence: PMID 10200320, 234423
   Rhea 50539, 50536; KEGG R02583; MetaNetX MNXR103605

6. Glutathione Transferase, EC 2.5.1.18
   GSH + prostaglandin A2 <-> S-(PGA2)-glutathione  (mitochondria)
   Genes: MGST1 or GSTZ1 or GSTK1
   Evidence: PMID 9755286
   MetaNetX MNXR103959

7. long-chain-fatty-acid-CoA ligase, EC 6.2.1.3
   6,7-dihydro-5-oxo-12-epi-LTB4 + ATP + CoA -> 5-oxo-12(R)-hydroxy-eicosa-(8E,10E,14Z)-trienoyl-CoA + AMP + PPi  (mitochondria)
   Genes: ACSL4 or ACSL3 or ACSL1 or ACSL6 or ACSL5
   Evidence: PMID 9784915
   MetaNetX MNXR191193

8. long-chain-fatty-acid-CoA ligase, EC 6.2.1.3
   6,7-dihydro-5-oxo-12-epi-LTB4 + ATP + CoA -> 5-oxo-12(R)-hydroxy-eicosa-(8E,10E,14Z)-trienoyl-CoA + AMP + PPi  (endoplasmic reticulum)
   Genes: ACSL4 or ACSL3 or SLC27A2 or ACSL1 or ACSL6 or ACSL5
   Evidence: PMID 9784915
   MetaNetX MNXR191193

9. long-chain-fatty-acid-CoA ligase, EC 6.2.1.3
   6,7-dihydro-5-oxo-12-epi-LTB4 + ATP + CoA -> 5-oxo-12(R)-hydroxy-eicosa-(8E,10E,14Z)-trienoyl-CoA + AMP + PPi  (peroxisome)
   Genes: ACSL4 or ACSL3 or SLC27A2 or ACSL1 or ACSL6 or ACSL5
   Evidence: PMID 9784915
   MetaNetX MNXR191193

10. 3-hydroxyacyl-CoA dehydrogenase, EC 1.1.1.35
   3(S),12(R)-dihydroxy-5-oxo-eicosa-(8E,10E,14Z)-trienoyl-CoA + NAD+ <-> 3,5-dioxo-12(R)-hydroxy-eicosa-(8E,10E,14Z)-trienoyl-CoA + H+ + NADH  (cytosol)
   Genes: HSD17B10
   Evidence: PMID 7649996
   MetaNetX MNXR103877

11. palmitoyl-CoA hydrolase, EC 3.1.2.2
   3-oxo-10(R)-hydroxy-octadeca-(6E,8E,12Z)-trienoyl-CoA + H2O <-> 3-oxo-10(R)-hydroxy-octadeca-(6E,8E,12Z)-trienoate + CoA + H+  (cytosol)
   Genes: BAAT or ACOT1 or ACOT6
   Evidence: PMID 11673457
   MetaNetX MNXR103878

12. 3-hydroxyacyl-CoA dehydrogenase, EC 1.1.1.35
   3(S),12(S)-dihydroxy-5-oxo-eicosa-(8E,10E,14Z)-trienoyl-CoA + NAD+ <-> 3,5-dioxo-12(S)-hydroxy-eicosa-(8E,10E,14Z)-trienoyl-CoA + H+ + NADH  (cytosol)
   Genes: HSD17B10
   Evidence: PMID 7649996
   MetaNetX MNXR103879

13. palmitoyl-CoA hydrolase, EC 3.1.2.2
   3-oxo-10(S)-hydroxy-octadeca-(6E,8E,12Z)-trienoyl-CoA + H2O <-> 3-oxo-10(S)-hydroxy-octadeca-(6E,8E,12Z)-trienoate + CoA + H+  (cytosol)
   Genes: BAAT or ACOT1 or ACOT6
   Evidence: PMID 11673457
   MetaNetX MNXR103882

14. FMN reductase (NADPH) (prostaglandin J2), EC 1.5.1.38, 1.5.1.39, 1.5.1.41
   prostaglandin J2 <-> delta-12-prostaglandin J2  (mitochondria)
   Evidence: PMID 11786541, 8521498
   MetaNetX MNXR195558

15. Glutathione Transferase, EC 2.5.1.18
   delta-12-prostaglandin J2 + GSH <-> S-(9-deoxy-delta9,12-PGD2)-glutathione  (mitochondria)
   Genes: MGST1 or GSTZ1 or GSTK1
   Evidence: PMID 9755286
   MetaNetX MNXR103952

16. prostaglandin J2 to delta-12-prostaglandin J2 conversion
   prostaglandin J2 <-> delta-12-prostaglandin J2  (endoplasmic reticulum)
   Evidence: PMID 11786541, 8521498
   MetaNetX MNXR195558

17. Glutathione Transferase, EC 2.5.1.18
   delta-12-prostaglandin J2 + GSH <-> S-(9-deoxy-delta9,12-PGD2)-glutathione  (endoplasmic reticulum)
   Genes: MGST1 or MGST2 or MGST3
   Evidence: PMID 9755286
   MetaNetX MNXR103952

18. Leukotriene-B4 20-Monooxygenase, EC 1.14.14.94
   10,11-dihydro-12-epi-LTB4 + H+ + NADPH + O2 -> 20-OH-10,11-dihydro-LTB4 + H2O + NADP+  (cytosol)
   Evidence: PMID 8244977, 9862787
   MetaNetX MNXR206713

19. Leukotriene-B4 20-Monooxygenase, EC 1.14.14.94
   10,11-dihydro-12-epi-LTB4 + H+ + NADPH + O2 -> 20-OH-10,11-dihydro-LTB4 + H2O + NADP+  (endoplasmic reticulum)
   Genes: CYP4F22 or CYP4F2 or CYP4F3
   Evidence: PMID 8244977, 9862787
   MetaNetX MNXR206713

20. palmitoyl-CoA hydrolase, EC 3.1.2.2
   3(S),10(R)-OH-octadeca-6-trans-4,12-cis-trienoyl-CoA + H2O <-> 3(S),10(R)-OH-octadeca-6-trans-4,12-cis-trienoate + CoA + H+  (cytosol)
   Genes: BAAT or ACOT1 or ACOT6
   Evidence: PMID 11673457
   MetaNetX MNXR103908

21. long-chain-fatty-acid-CoA ligase, EC 6.2.1.3
   10,11-dihydro-12-epi-LTB4 + ATP + CoA -> 10,11-dihydro-LTB4-CoA + AMP + PPi  (mitochondria)
   Genes: ACSL4 or ACSL3 or ACSL1 or ACSL6 or ACSL5
   Evidence: PMID 9784915

22. long-chain-fatty-acid-CoA ligase, EC 6.2.1.3
   10,11-dihydro-12-epi-LTB4 + ATP + CoA -> 10,11-dihydro-LTB4-CoA + AMP + PPi  (endoplasmic reticulum)
   Genes: ACSL4 or ACSL3 or SLC27A2 or ACSL1 or ACSL6 or ACSL5
   Evidence: PMID 9784915

23. long-chain-fatty-acid-CoA ligase, EC 6.2.1.3
   10,11-dihydro-12-epi-LTB4 + ATP + CoA -> 10,11-dihydro-LTB4-CoA + AMP + PPi  (peroxisome)
   Genes: ACSL4 or ACSL3 or SLC27A2 or ACSL1 or ACSL6 or ACSL5
   Evidence: PMID 9784915

24. 3-hydroxyacyl-CoA dehydrogenase, EC 1.1.1.35
   3(S),5(S),12(R)-trihydroxy-eicosa-8-trans-6,14-cis-trienoyl-CoA + NAD+ <-> 3-oxo-5(S),12(R)-dihydroxy-eicosa-8-trans-6,14-cis-trienoyl-CoA + H+ + NADH  (cytosol)
   Genes: HSD17B10
   Evidence: PMID 11368003, 9862787
   MetaNetX MNXR103913

25. arachidonate to 9-peroxy-(5Z,7E,11Z,14Z)-eicosatetraenoate conversion
   3 arachidonate + 5 H+ + 5 O2- -> 3 9-peroxy-(5Z,7E,11Z,14Z)-eicosatetraenoate + 4 H2O  (cytosol)
   Evidence: PMID 2123555

26. arachidonate to 12-peroxy-(5Z,8Z,10E,14Z)-eicosatetraenoate conversion
   3 arachidonate + 5 H+ + 5 O2- -> 3 12-peroxy-(5Z,8Z,10E,14Z)-eicosatetraenoate + 4 H2O  (cytosol)
   Evidence: PMID 2123555

27. arachidonate to 8-peroxy-(5Z,9E,11Z,14Z)-eicosatetraenoate conversion
   4 arachidonate + 5 O2 -> 4 8-peroxy-(5Z,9E,11Z,14Z)-eicosatetraenoate + 2 H2O  (cytosol)
   Evidence: PMID 2123555

28. arachidonate to 11-peroxy-(5Z,8Z,12E,14Z)-eicosatetraenoate conversion
   3 arachidonate + 5 H+ + 5 O2- -> 3 11-peroxy-(5Z,8Z,12E,14Z)-eicosatetraenoate + 4 H2O  (cytosol)
   Evidence: PMID 2123555

29. palmitoyl-CoA hydrolase (15(S)-HPETE), EC 3.1.2.2
   15(S)-HPETE <-> 15(S)-HEPE + H2O  (cytosol)
   Evidence: PMID 11034610
   MetaNetX MNXR103924

30. Arachidonate 5-Lipoxygenase, EC 1.13.11.34
   (18R)-HEPE + O2 -> 5,6-epoxy,(18R)-HEPE + H2O  (nucleus)
   Genes: ALOX5
   Evidence: PMID 11034610
   MetaNetX MNXR143349

31. Glutathione Transferase, EC 2.5.1.18
   9-deoxy-delta12-PGD2 + GSH <-> S-(9-deoxy-delta12-PGD2)-glutathione  (mitochondria)
   Genes: MGST1 or GSTZ1 or GSTK1
   Evidence: PMID 9755286
   MetaNetX MNXR103950

32. Glutathione Transferase, EC 2.5.1.18
   GSH + prostaglandin J2 <-> S-(PGJ2)-glutathione  (mitochondria)
   Genes: MGST1 or GSTZ1 or GSTK1
   Evidence: PMID 9755286
   MetaNetX MNXR103951

33. Glutathione Transferase, EC 2.5.1.18
   GSH + prostaglandin J2 <-> S-(PGJ2)-glutathione  (endoplasmic reticulum)
   Genes: MGST1 or MGST2 or MGST3
   Evidence: PMID 9755286
   MetaNetX MNXR103951

34. arachidonate 5-lipoxygenase (prostaglandin D2), EC 1.13.11.34
   2 H+ + prostaglandin D2 <-> 9-deoxy-delta12-PGD2 + H2O  (endoplasmic reticulum)
   Evidence: PMID 9755286
   MetaNetX MNXR103953

35. Glutathione Transferase, EC 2.5.1.18
   9-deoxy-delta12-PGD2 + GSH <-> S-(9-deoxy-delta12-PGD2)-glutathione  (endoplasmic reticulum)
   Genes: MGST1 or MGST2 or MGST3
   Evidence: PMID 9755286
   MetaNetX MNXR103950

36. Glutathione Transferase, EC 2.5.1.18
   GSH + prostaglandin A2 <-> S-(PGA2)-glutathione  (endoplasmic reticulum)
   Genes: MGST1 or MGST2 or MGST3
   Evidence: PMID 9755286
   MetaNetX MNXR103959

37. Glutathione Transferase, EC 2.5.1.18
   GSH + prostaglandin A1 <-> S-(PGA1)-glutathione  (mitochondria)
   Genes: MGST1 or GSTZ1 or GSTK1
   Evidence: PMID 9755286
   MetaNetX MNXR103961

38. Glutathione Transferase, EC 2.5.1.18
   GSH + prostaglandin A1 <-> S-(PGA1)-glutathione  (endoplasmic reticulum)
   Genes: MGST1 or MGST2 or MGST3
   Evidence: PMID 9755286
   MetaNetX MNXR103961

39. palmitoyl-CoA hydrolase, EC 3.1.2.2
   18-CoA-18-oxo-dinor-LTB4 + H2O <-> CoA + H+ + omega-carboxy-trinor-LTB4  (cytosol)
   Genes: BAAT or ACOT1 or ACOT6
   Evidence: PMID 11673457
   MetaNetX MNXR103963

40. 3-hydroxyacyl-CoA dehydrogenase, EC 1.1.1.35
   20-CoA-20-oxo-18r-hydroxy-LTB4 + NAD+ <-> 18,20-dioxo-20-CoA-LTB4 + H+ + NADH  (cytosol)
   Genes: HSD17B10
   Evidence: PMID 12054595
   MetaNetX MNXR103967

41. Prostaglandin-E Synthase, EC 5.3.99.3
   prostaglandin H1 <-> prostaglandin E1  (nucleus)
   Genes: PTGES3
   Evidence: PMID 9115911, 9732298
   Rhea 50439, 50436; MetaNetX MNXR103985

42. Carbonyl Reductase (NADPH), EC 1.1.1.184
   12-oxo-20-carboxy-LTB4 + H+ + NADPH <-> 12-oxo-10,11-dihydro-20-COOH-LTB4 + NADP+  (mitochondria)
   Genes: DHRS4
   Evidence: PMID 8244977, 9862787
   MetaNetX MNXR103986

43. Carbonyl Reductase (NADPH), EC 1.1.1.184
   12-oxo-20-carboxy-LTB4 + H+ + NADPH <-> 12-oxo-10,11-dihydro-20-COOH-LTB4 + NADP+  (peroxisome)
   Genes: DHRS4
   Evidence: PMID 8244977, 9862787
   MetaNetX MNXR103986

44. Arachidonate: oxygen 12-oxidoreductase, EC 1.13.11.-
   arachidonate + O2 -> 12(R)-HPETE  (cytosol)
   Genes: ALOX12B
   KEGG R07038; MetaNetX MNXR110748

45. (13E)-(15S)-11alpha,15-dihydroxy-9-oxoprost-13-enoate:NADP+ 15-oxidoreductase, EC 1.1.1.197
   (13E)-11alpha-hydroxy-9,15-dioxoprost-13-enoate + H+ + NADPH <-> NADP+ + prostaglandin E1  (cytosol)
   Genes: DHRS4 or CBR1 or CBR3
   Rhea 11636; KEGG R04552; MetaNetX MNXR190768

46. leukotriene C4 hydrolysis
   H2O + leukotriene C4 <-> glycine + leukotriene F4  (cytosol)
   Rhea 50743, 50740; MetaNetX MNXR169549

47. LTD4 hydrolysis
   H2O + LTD4 <-> glycine + leukotriene E4  (cytosol)
   Rhea 48616; KEGG R05055; MetaNetX MNXR101249

48. leukotriene F4 hydrolysis
   H2O + leukotriene F4 <-> glutamate + leukotriene E4  (cytosol)
   KEGG R05207; MetaNetX MNXR109393

49. leukotriene C4 synthase (GSH), EC 4.4.1.20
   GSH + leukotriene A4 -> leukotriene C4  (endoplasmic reticulum)
   Genes: LTC4S
   Rhea 17619, 17617; KEGG R03059; MetaNetX MNXR197716

50. leukotriene-C4 hydrolase, EC 2.3.2.2
   H2O + leukotriene C4 <-> glutamate + LTD4  (endoplasmic reticulum)
   Genes: GGT5 or GGT1 or GGTLC2 or GGT7 or GGTLC1 or GGT6
   Rhea 31563; KEGG R09875; MetaNetX MNXR100134

51. cytochrome P450 (arachidonate), EC 1.14.14.1
   arachidonate + H+ + NADPH + O2 -> 12-hydroxy-arachidonate + H2O + NADP+  (endoplasmic reticulum)
   Genes: CYP2F1
   MetaNetX MNXR102289

52. cytochrome P450 (arachidonate), EC 1.14.14.1
   arachidonate + H+ + NADPH + O2 -> 18-hydroxy-arachidonate + H2O + NADP+  (endoplasmic reticulum)
   Genes: CYP4F8
   MetaNetX MNXR102293

53. cytochrome P450 (arachidonate), EC 1.14.14.1
   arachidonate + H+ + NADPH + O2 -> 20-HETE + H2O + NADP+  (endoplasmic reticulum)
   Genes: CYP4F12
   MetaNetX MNXR145872

54. prostaglandin-endoperoxide synthase (arachidonate), EC 1.14.99.1
   arachidonate + H+ + NADPH + 2 O2 -> H2O + NADP+ + prostaglandin H2  (cytosol)
   Genes: PTGS2 or PTGS1
   MetaNetX MNXR102588

55. prostaglandin-endoperoxide synthase (arachidonate), EC 1.14.99.1
   arachidonate + H+ + NADPH + 2 O2 -> H2O + NADP+ + prostaglandin H2  (endoplasmic reticulum)
   Genes: PTGS2 or PTGS1
   MetaNetX MNXR102588

56. prostaglandin-D synthase (prostaglandin D2), EC 5.3.99.2
   prostaglandin D2 <-> prostaglandin H2  (endoplasmic reticulum)
   Genes: PTGDS or HPGDS
   Rhea 10603, 10600; KEGG R02266; MetaNetX MNXR145966

57. prostaglandin E synthase (prostaglandin E2), EC 5.3.99.3
   prostaglandin E2 <-> prostaglandin H2  (endoplasmic reticulum)
   Genes: PTGES3 or PTGES2 or PTGES
   Rhea 12896, 12893; KEGG R02265; MetaNetX MNXR145967

58. 20-OH-LTB4 to 20-COOH-LTB4 conversion
   20-OH-LTB4 + O2 -> 20-COOH-LTB4 + H+ + H2O  (endoplasmic reticulum)
   MetaNetX MNXR102299

59. Formation of Thromboxane B2
   H2O + thromboxane A2 -> thromboxane B2  (cytosol)
   Evidence: PMID 21962087
   KEGG R03878; MetaNetX MNXR104982

Genes: PTGS2, PTGS1, PLPP3, ACSL4, ACSL3, ACSL1, ACSL6, ACSL5, SLC27A2, HSD17B10, BAAT, ACOT1, ACOT6, CYP4F22, CYP4F2, CYP4F3, ALOX5, MGST1, GSTZ1, GSTK1, MGST2, MGST3, PTGES3, DHRS4, ALOX12B, CBR1, CBR3, GGT5, GGT1, GGTLC2, GGT7, GGTLC1, GGT6, LTC4S, CYP2F1, CYP4F8, CYP4F12, PTGDS, HPGDS, PTGES2, PTGES